PJ (cumbof/muODE): Reactions with no subsystem (part 1 of 2)
Organism: an organism or community that the file does not name
350 reactions and 79 genes.

1. D-Glucose-ABC transport (rxn05147_c0), EC 7.5.2.-
   H2O [cytosol] + ATP [cytosol] + D-Glucose [extracellular space] -> Phosphate [cytosol] + H+ [cytosol] + ADP [cytosol] + D-Glucose [cytosol]
   MetaNetX MNXR100236

2. ABC-type manganese permease complex (rxn05149_c0), EC 3.6.3.35, 3.A.1.15.-, 7.2.2.c
   H2O [cytosol] + ATP [cytosol] + Mn2+ [extracellular space] -> Phosphate [cytosol] + H+ [cytosol] + ADP [cytosol] + Mn2+ [cytosol]
   Genes: CP102285_1_2581

3. manganese transport in via proton antiport (rxn05618_c0), EC 2.A.55.-.-
   2 H+ [cytosol] + Mn2+ [extracellular space] <-> Mn2+ [cytosol] + 2 H+ [extracellular space]

4. Bacterial Gram-negative biomass reaction (bio1)
   34.9229 H2O + 0.00338811 TPP + 40.1655 ATP + 0.00338811 NAD + 0.00729445 Fe2+ + 0.00729445 fe3 + 0.00338811 GSH + 0.00338811 NADP + 0.249808 L-Glutamate + 0.249808 L-Glutamine + 0.136423 UTP + 0.00338811 FAD + 0.145888 L-Methionine + 0.00338811 S-Adenosyl-L-methionine + 0.00338811 CoA + 0.00338811 Pyridoxal phosphate + 0.203372 GTP + 0.228824 L-Aspartate + 0.487625 L-Alanine + 0.581552 Glycine + 0.325749 L-Lysine + 0.228824 L-Asparagine + 0.00729445 Sulfate + 0.00338811 Riboflavin + 0.280784 L-Arginine + 0.126318 CTP + 0.204842 L-Serine + 0.0539585 L-Tryptophan + 0.175865 L-Phenylalanine + 0.130899 L-Tyrosine + 0.240815 L-Threonine + 0.0869331 L-Cysteine + 0.00338811 Tetrahydrofolate + 0.00338811 10-Formyltetrahydrofolate + 0.00338811 5-Methyltetrahydrofolate + 0.427671 L-Leucine + 0.0246833 dATP + 0.00338811 Putrescine + 0.0899308 L-Histidine + 0.401691 L-Valine + 0.0254861 dCTP + 0.0254861 dGTP + 0.0246833 TTP + 0.275788 L-Isoleucine + 0.013799 Bactoprenyl diphosphate + 0.00729445 Mn2+ + 0.00729445 Zn2+ + 0.209839 L-Proline + 0.00729445 Co2+ + 0.00338811 Spermidine + 0.00338811 ACP + 0.00729445 Ca2+ + 0.00729445 Cu2+ + 0.00729445 K+ + 0.00338811 Menaquinone 8 + 0.00338811 2-Demethylmenaquinone 8 + 0.00729445 Mg + 0.0104044 phosphatidylethanolamine dioctadecanoyl + 0.0104044 Diisoheptadecanoylphosphatidylethanolamine + 0.0104044 Dianteisoheptadecanoylphosphatidylethanolamine + 0.00729445 Cl- + 0.00338811 Heme + 0.00338811 Calomide + 0.00338811 Siroheme + 0.0104044 Phosphatidylglycerol dioctadecanoyl + 0.0104044 Stearoylcardiolipin (B. subtilis) + 0.0104044 Diisoheptadecanoylphosphatidylglycerol + 0.0104044 Isoheptadecanoylcardiolipin (B. subtilis) + 0.0104044 Dianteisoheptadecanoylphosphatidylglycerol + 0.0104044 Anteisoheptadecanoylcardiolipin (B. subtilis) + 0.013799 core oligosaccharide lipid A + 0.013799 Peptidoglycan polymer (n subunits) -> 0.731928 PPi + 39.9927 Phosphate + 40 H+ + 40 ADP + 0.00338811 Dimethylbenzimidazole + 0.00338811 apo-ACP + 0.00338811 Cobinamide + 0.013799 Peptidoglycan polymer (n-1 subunits) + Biomass  (cytosol)

5. ATP:cobinamide Cobeta-adenosyltransferase (rxn05029_c0), EC 2.5.1.17
   ATP + Cobinamide <-> Triphosphate + Adenosyl cobinamide  (cytosol)

6. ATP:cob(I)yrinic acid-a,c-diamide Cobeta-adenosyltransferase (rxn03535_c0), EC 2.5.1.17
   ATP + Cob(I)yrinate diamide <-> Triphosphate + Adenosyl cobyrinate diamide  (cytosol)

7. Adenosyl cobinamide kinase (rxn03536_c0), EC 2.7.1.156
   ATP + Adenosyl cobinamide -> H+ + ADP + Adenosyl cobinamide phosphate  (cytosol)
   KEGG R05221; MetaNetX MNXR95465

8. Adenosyl cobinamide phosphate guanyltransferase (rxn03537_c0), EC 2.7.7.62
   GTP + Adenosyl cobinamide phosphate <-> PPi + Adenosylcobinamide-GDP  (cytosol)
   KEGG R05222; MetaNetX MNXR95216

9. Adenosylcobalamin 5'-phosphate synthase (rxn03538_c0), EC 2.7.8.26
   alpha-Ribazole + Adenosylcobinamide-GDP <-> H+ + GMP + Calomide  (cytosol)
   KEGG R05223; MetaNetX MNXR95469

10. CoA:apo-[acyl-carrier-protein] pantetheinephosphotransferase (rxn06023_c0), EC 2.7.8.7
   CoA + apo-ACP <-> H+ + Adenosine 3-5-bisphosphate + ACP  (cytosol)

11. Adenosine 3',5'-bisphosphate 3'-phosphohydrolase (rxn00137_c0), EC 3.1.3.7
   H2O + Adenosine 3-5-bisphosphate -> Phosphate + AMP  (cytosol)
   KEGG R00188; MetaNetX MNXR96321

12. Peptidoglycan subunit synthesis (rxn10199_c0)
   Undecaprenyl-diphospho-N-acetylmuramoyl--N-acetylglucosamine-L-ala-D-glu-meso-2-6-diaminopimeloyl-D-ala-D-ala + Peptidoglycan polymer (n-1 subunits) <-> Bactoprenyl diphosphate + Peptidoglycan polymer (n subunits)  (cytosol)

13. sulfate-transporting ATPase (rxn05153_c0), EC 3.6.3.25
   H2O [cytosol] + ATP [cytosol] + Sulfate [extracellular space] -> Phosphate [cytosol] + H+ [cytosol] + ADP [cytosol] + Sulfate [cytosol]
   MetaNetX MNXR104655

14. sulfate transport in via proton symport (rxn05651_c0), EC 2.A.53.-.-
   Sulfate [extracellular space] + 2 H+ [extracellular space] <-> 2 H+ [cytosol] + Sulfate [cytosol]

15. sulfate transport via sodium symport (rxn12811_c0)
   Sulfate [extracellular space] + 2 Na+ [extracellular space] <-> Sulfate [cytosol] + 2 Na+ [cytosol]

16. ATP phosphohydrolase (glycerol-3-phosphate-importing) (rxn05158_c0), EC 3.6.3.20, 7.6.2.j
   H2O [cytosol] + ATP [cytosol] + Glycerol-3-phosphate [extracellular space] -> Phosphate [cytosol] + H+ [cytosol] + ADP [cytosol] + Glycerol-3-phosphate [cytosol]
   Genes: CP102285_1_990
   MetaNetX MNXR100320

17. glycerol-3-phosphate acyltransferase (C18:0) (rxn08551_c0), EC 2.3.1.15
   Glycerol-3-phosphate + Octadecanoyl-ACP -> ACP + 1-octadecanoyl-sn-glycerol 3-phosphate  (cytosol)

18. 1-octadecanoyl-sn-glycerol 3-phosphate O-acyltransferase (n-C18:0) (rxn08088_c0), EC 2.3.1.51
   H+ + Octadecanoyl-ACP + 1-octadecanoyl-sn-glycerol 3-phosphate -> ACP + 1,2-dioctadecanoyl-sn-glycerol 3-phosphate  (cytosol)

19. CDP-diacylglycerol synthetase (n-C18:0) (rxn08311_c0), EC 2.7.7.41
   CTP + 1,2-dioctadecanoyl-sn-glycerol 3-phosphate -> PPi + H+ + CDP-1,2-dioctadecanoylglycerol  (cytosol)

20. Phosphatidylglycerol synthase (n-C18:0) (rxn09113_c0), EC 2.7.8.5
   Glycerol-3-phosphate + CDP-1,2-dioctadecanoylglycerol -> CMP + Phosphatidylglycerophosphate dioctadecanoyl  (cytosol)

21. phosphatidylglycerol phosphate phosphatase (n-C18:0) (rxn09106_c0), EC 3.1.3.27
   H2O + Phosphatidylglycerophosphate dioctadecanoyl -> Phosphate + H+ + Phosphatidylglycerol dioctadecanoyl  (cytosol)

22. stearoyl-cardiolipin synthase (rxn10336_c0)
   2 Phosphatidylglycerol dioctadecanoyl <-> Glycerol + Stearoylcardiolipin (B. subtilis)  (cytosol)

23. isoheptadecanoyl-cardiolipin synthase (rxn10337_c0)
   2 Diisoheptadecanoylphosphatidylglycerol <-> Glycerol + Isoheptadecanoylcardiolipin (B. subtilis)  (cytosol)

24. anteisoheptadecanoyl-cardiolipin synthase (rxn10338_c0)
   2 Dianteisoheptadecanoylphosphatidylglycerol <-> Glycerol + Anteisoheptadecanoylcardiolipin (B. subtilis)  (cytosol)

25. Phosphatidylserine syntase (n-C18:0) (rxn09210_c0), EC 2.7.8.8
   L-Serine + CDP-1,2-dioctadecanoylglycerol -> 2 H+ + CMP + phosphatidylserine dioctadecanoyl  (cytosol)

26. isoheptadecanoyl-glycerol-3-phosphate O-acyltransferase (rxn10205_c0), EC 2.3.1.15
   Glycerol-3-phosphate + fa11coa -> CoA + 1-isoheptadecanoyl-sn-glycerol 3-phosphate  (cytosol)

27. isoheptadecanoyl-1-acylglycerol-3-phosphate O-acyltransferase (rxn10214_c0), EC 2.3.1.51
   fa11coa + 1-isoheptadecanoyl-sn-glycerol 3-phosphate -> H+ + CoA + 1,2-diisoheptadecanoyl-sn-glycerol 3-phosphate  (cytosol)

28. isoheptadecanoyl-phosphatidate cytidylyltransferase (rxn10220_c0), EC 2.7.7.41
   CTP + 1,2-diisoheptadecanoyl-sn-glycerol 3-phosphate <-> PPi + H+ + CDP-1,2-diisoheptadecanoylglycerol  (cytosol)

29. isoheptadecanoyl-CDPdiacylglycerol-serine O-phosphatidyltransferase (rxn10226_c0), EC 2.7.8.8
   L-Serine + CDP-1,2-diisoheptadecanoylglycerol -> 2 H+ + CMP + Diisoheptadecanoylphosphatidylserine  (cytosol)

30. isoheptadecanoyl-CDPdiacylglycerol:sn-glycerol-3-phosphate 3-phosphatidyltransferase (rxn10259_c0), EC 2.7.8.5
   Glycerol-3-phosphate + CDP-1,2-diisoheptadecanoylglycerol <-> CMP + Diisoheptadecanoylphosphatidylglycerophosphate  (cytosol)

31. isoheptadecanoyl-Phosphatidylglycerophosphate phosphohydrolase (rxn10265_c0), EC 3.1.3.27
   H2O + Diisoheptadecanoylphosphatidylglycerophosphate -> Phosphate + H+ + Diisoheptadecanoylphosphatidylglycerol  (cytosol)

32. anteisoheptadecanoyl-glycerol-3-phosphate O-acyltransferase (rxn10206_c0), EC 2.3.1.15
   Glycerol-3-phosphate + fa12coa -> CoA + 1-anteisoheptadecanoyl-sn-glycerol 3-phosphate  (cytosol)

33. anteisoheptadecanoyl-1-acylglycerol-3-phosphate O-acyltransferase (rxn10215_c0), EC 2.3.1.51
   fa12coa + 1-anteisoheptadecanoyl-sn-glycerol 3-phosphate -> H+ + CoA + 1,2-dianteisoheptadecanoyl-sn-glycerol 3-phosphate  (cytosol)

34. anteisoheptadecanoyl-phosphatidate cytidylyltransferase (rxn10221_c0), EC 2.7.7.41
   CTP + 1,2-dianteisoheptadecanoyl-sn-glycerol 3-phosphate <-> PPi + H+ + CDP-1,2-dianteisoheptadecanoylglycerol  (cytosol)

35. anteisoheptadecanoyl-CDPdiacylglycerol-serine O-phosphatidyltransferase (rxn10227_c0), EC 2.7.8.8
   L-Serine + CDP-1,2-dianteisoheptadecanoylglycerol -> 2 H+ + CMP + Dianteisoheptadecanoylphosphatidylserine  (cytosol)

36. anteisoheptadecanoyl-CDPdiacylglycerol:sn-glycerol-3-phosphate 3-phosphatidyltransferase (rxn10260_c0), EC 2.7.8.5
   Glycerol-3-phosphate + CDP-1,2-dianteisoheptadecanoylglycerol <-> CMP + Dianteisoheptadecanoylphosphatidylglycerophosphate  (cytosol)

37. anteisoheptadecanoyl-Phosphatidylglycerophosphate phosphohydrolase (rxn10266_c0), EC 3.1.3.27
   H2O + Dianteisoheptadecanoylphosphatidylglycerophosphate -> Phosphate + H+ + Dianteisoheptadecanoylphosphatidylglycerol  (cytosol)

38. glycerol-3-phosphate transport in via proton symport (rxn05578_c0)
   Glycerol-3-phosphate [extracellular space] + H+ [extracellular space] <-> H+ [cytosol] + Glycerol-3-phosphate [cytosol]

39. choline transport via ABC system (rxn05159_c0)
   H2O [cytosol] + ATP [cytosol] + Choline [extracellular space] -> Phosphate [cytosol] + H+ [cytosol] + ADP [cytosol] + Choline [cytosol]
   Genes: CP102285_1_431 or CP102285_1_432

40. ATP phosphohydrolase (polar-amino-acid-importing) (rxn05164_c0), EC 3.6.3.21
   H2O [cytosol] + ATP [cytosol] + L-Histidine [extracellular space] -> Phosphate [cytosol] + H+ [cytosol] + ADP [cytosol] + L-Histidine [cytosol]
   Genes: CP102285_1_431 or CP102285_1_432
   MetaNetX MNXR100644

41. nonpolar-amino-acid-transporting ATPase (rxn05165_c0), EC 3.6.3.22
   H2O [cytosol] + ATP [cytosol] + L-Proline [extracellular space] -> Phosphate [cytosol] + H+ [cytosol] + ADP [cytosol] + L-Proline [cytosol]
   Genes: CP102285_1_431 or CP102285_1_432
   MetaNetX MNXR103210

42. L-proline transport in via proton symport (rxn05638_c0)
   L-Proline [extracellular space] + H+ [extracellular space] <-> H+ [cytosol] + L-Proline [cytosol]
   MetaNetX MNXR103211

43. Proline dehydrogenase (rxn09188_c0), EC 2.6.1.92, 2.6.1.87
   FAD + L-Proline -> 1-Pyrroline-5-carboxylate + FADH2  (cytosol)
   KEGG R10507; MetaNetX MNXR103187

44. L-Proline:NAD+ 5-oxidoreductase (rxn00929_c0), EC 1.5.1.2
   2 H+ + NADH + 1-Pyrroline-5-carboxylate -> NAD + L-Proline  (cytosol)
   KEGG R01248; MetaNetX MNXR102303

45. proline oxidase (rxn13741_c0), EC 1.5.1.2
   L-Proline + Ubiquinone-8 -> H+ + 1-Pyrroline-5-carboxylate + Ubiquinol-8  (cytosol)

46. thiosulfate transport via ABC system (rxn05176_c0), EC 3.6.3.25, 7.3.2.d
   H2O [cytosol] + ATP [cytosol] + H2S2O3 [extracellular space] -> Phosphate [cytosol] + H+ [cytosol] + ADP [cytosol] + H2S2O3 [cytosol]
   MetaNetX MNXR104964

47. Glycine betaine transport via ABC system (rxn05181_c0), EC 3.A.1.12.-
   H2O [cytosol] + ATP [cytosol] + BET [extracellular space] -> Phosphate [cytosol] + H+ [cytosol] + ADP [cytosol] + BET [cytosol]
   Genes: CP102285_1_431 or CP102285_1_433
   MetaNetX MNXR100314

48. Crotono-betaine ABC transport (rxn05192_c0)
   H2O [cytosol] + ATP [cytosol] + crotonobetaine [extracellular space] -> Phosphate [cytosol] + H+ [cytosol] + ADP [cytosol] + crotonobetaine [cytosol]
   Genes: CP102285_1_3381

49. cronobetaine outward transport (H+ antiport) (rxn08270_c0)
   crotonobetaine [extracellular space] + H+ [extracellular space] <-> H+ [cytosol] + crotonobetaine [cytosol]
   Genes: CP102285_1_3381

50. ATP phosphohydrolase (ferric-ion-transporting) (rxn05195_c0), EC 3.6.3.30, 7.2.2.e
   H2O [cytosol] + ATP [cytosol] + fe3 [extracellular space] -> Phosphate [cytosol] + H+ [cytosol] + ADP [cytosol] + fe3 [cytosol]
   Genes: CP102285_1_1248 or CP102285_1_1273 or CP102285_1_1370 or CP102285_1_2030 or CP102285_1_3181
   MetaNetX MNXR99525

51. Uracil permease (rxn05197_c0), EC 2.A.40.-.-
   H+ [extracellular space] + Uracil [extracellular space] <-> H+ [cytosol] + Uracil [cytosol]
   Genes: CP102285_1_989
   MetaNetX MNXR105148

52. transport of uracil [extraorganism-cytosol](secondary symport) (rxn12368_c0)
   H+ [extracellular space] + Uracil [periplasm] <-> H+ [cytosol] + Uracil [cytosol]
   Genes: CP102285_1_989

53. Xanthine ion-coupled transport (rxn05202_c0), EC 2.A.40.-.-
   H+ [extracellular space] + XAN [extracellular space] <-> H+ [cytosol] + XAN [cytosol]
   MetaNetX MNXR105227

54. transport of xanthine [extraorganism-cytosol](secondary symport) (rxn12440_c0)
   H+ [extracellular space] + XAN [periplasm] <-> H+ [cytosol] + XAN [cytosol]

55. Guanosine ion-coupled transport (rxn05204_c0)
   H+ [extracellular space] + Guanosine [extracellular space] <-> H+ [cytosol] + Guanosine [cytosol]
   Genes: CP102285_1_1669

56. transport of guanosine [extraorganism-cytosol](secondary symport) (rxn12427_c0)
   H+ [extracellular space] + Guanosine [periplasm] <-> H+ [cytosol] + Guanosine [cytosol]
   Genes: CP102285_1_1669

57. Na+/malate symporter (rxn05207_c0)
   L-Malate [extracellular space] + 2 Na+ [extracellular space] <-> L-Malate [cytosol] + 2 Na+ [cytosol]
   Genes: CP102285_1_3443 or CP102285_1_448

58. Maltose permease MAL31 (rxn05605_c0), EC 2.A.56.-.-
   2 H+ [extracellular space] + L-Malate [extracellular space] <-> 2 H+ [cytosol] + L-Malate [cytosol]
   Genes: CP102285_1_3443 or CP102285_1_448

59. transport of malate [extraorganism-cytosol](secondary symport) TDT family (rxn12446_c0)
   H+ [extracellular space] + L-Malate [periplasm] <-> H+ [cytosol] + L-Malate [cytosol]
   Genes: CP102285_1_3443 or CP102285_1_448

60. phosphate Na+ symporter (rxn05210_c0)
   Phosphate [extracellular space] + 2 Na+ [extracellular space] <-> Phosphate [cytosol] + 2 Na+ [cytosol]
   Genes: CP102285_1_3280

61. Alanine-Sodium symporter (rxn05215_c0)
   Na+ [extracellular space] + L-Alanine [extracellular space] <-> L-Alanine [cytosol] + Na+ [cytosol]
   Genes: CP102285_1_1485 or CP102285_1_3064
   MetaNetX MNXR95692

62. L-alanine transport in via proton symport (rxn05496_c0)
   H+ [extracellular space] + L-Alanine [extracellular space] <-> H+ [cytosol] + L-Alanine [cytosol]
   Genes: CP102285_1_1485 or CP102285_1_3064
   MetaNetX MNXR95704

63. putrescine:pyruvate aminotransferase (rxn14077_c0), EC 2.6.1.113
   Pyruvate + Putrescine <-> L-Alanine + 4-Aminobutanal  (cytosol)
   KEGG R08714; MetaNetX MNXR112228

64. L-Valine:pyruvate aminotransferase (rxn00904_c0), EC 2.6.1.66
   Pyruvate + L-Valine <-> L-Alanine + 3-Methyl-2-oxobutanoate  (cytosol)
   KEGG R01215; MetaNetX MNXR105217

65. Aspartate-H+ symport (rxn05217_c0)
   H+ [extracellular space] + L-Aspartate [extracellular space] <-> H+ [cytosol] + L-Aspartate [cytosol]
   Genes: CP102285_1_1485 or CP102285_1_3163 or CP102285_1_448

66. L-valine transport in via sodium symport (rxn05242_c0)
   Na+ [extracellular space] + L-Valine [extracellular space] <-> L-Valine [cytosol] + Na+ [cytosol]
   MetaNetX MNXR105189

67. L-valine transport in via proton symport (rxn05669_c0)
   H+ [extracellular space] + L-Valine [extracellular space] <-> H+ [cytosol] + L-Valine [cytosol]

68. GLUt2 (rxn05297_c0)
   H+ [extracellular space] + L-Glutamate [extracellular space] <-> H+ [cytosol] + L-Glutamate [cytosol]
   Genes: CP102285_1_3136

69. Na+/glutamate symport (rxn05298_c0)
   Na+ [extracellular space] + L-Glutamate [extracellular space] <-> L-Glutamate [cytosol] + Na+ [cytosol]
   Genes: CP102285_1_3136

70. beta-alanine:2-oxoglutarate aminotransferase (rxn00657_c0), EC 2.6.1.120
   2-Oxoglutarate + beta-Alanine <-> L-Glutamate + 3-Oxopropanoate  (cytosol)
   KEGG R00908; MetaNetX MNXR95862

71. L-Lysine:2-oxoglutarate 6-aminotransferase (rxn00317_c0), EC 2.6.1.36
   2-Oxoglutarate + L-Lysine <-> L-Glutamate + 2-Aminoadipate 6-semialdehyde  (cytosol)
   KEGG R00457; MetaNetX MNXR106540

72. L-2-Aminoadipate-6-semialdehyde:NAD+ 6-oxidoreductase (rxn02226_c0), EC 1.2.1.31
   H2O + NAD + 2-Aminoadipate 6-semialdehyde <-> 2 H+ + NADH + L-2-Aminoadipate  (cytosol)
   KEGG R03102; MetaNetX MNXR95158

73. rxn04782 (rxn04782_c0), EC 4.2.1.155
   H+ + 3-Oxopropanoate -> CO2 + Acetaldehyde  (cytosol)
   KEGG R06973; MetaNetX MNXR110693

74. acetaldehyde transport via diffusion (extracellular to periplasm) (rxn08032_c0)
   Acetaldehyde [cytosol] <-> Acetaldehyde [extracellular space]

75. 2-deoxy-D-ribose-5-phosphate acetaldehyde-lyase (D-glyceraldehyde-3-phosphate-forming) (rxn00784_c0), EC 4.1.2.4
   deoxyribose-5-phosphate <-> Acetaldehyde + Glyceraldehyde3-phosphate  (cytosol)
   KEGG R01066; MetaNetX MNXR97787

76. pyruvate decarboxylase (acetoin-forming) (rxn13394_c0)
   H+ + Pyruvate + Acetaldehyde -> CO2 + ACTN  (cytosol)
   MetaNetX MNXR123129

77. Inorganic phosphate transporter (rxn05312_c0), EC 2.A.20.-.-
   Phosphate [extracellular space] + 2 H+ [extracellular space] <-> Phosphate [cytosol] + 2 H+ [cytosol]
   Genes: CP102285_1_3280
   MetaNetX MNXR102872

78. N-Acetyl-D-glucosamine transport via PEP:Pyr PTS (rxn05485_c0)
   Phosphoenolpyruvate [cytosol] + N-Acetyl-D-glucosamine [extracellular space] -> Pyruvate [cytosol] + N-Acetyl-D-glucosamine 6-phosphate [cytosol]
   Genes: CP102285_1_840

79. 2-dehydro-3-deoxy-L-pentonate glycolaldehyde-lyase (pyruvate-forming) (rxn01307_c0), EC 4.1.2.28
   2-Dehydro-3-deoxy-L-pentonate <-> Pyruvate + Glycolaldehyde  (cytosol)
   KEGG R01784; MetaNetX MNXR107169

80. 2-dehydro-3-deoxy-D-pentonate glycolaldehyde-lyase (pyruvate-forming) (rxn01306_c0), EC 4.1.2.28
   2-Dehydro-3-deoxy-D-xylonate <-> Pyruvate + Glycolaldehyde  (cytosol)
   KEGG R01782; MetaNetX MNXR107168

81. N-Acetyl-D-glucosamine 1-phosphate 1,6-phosphomutase (rxn01505_c0), EC 5.4.2.3
   N-Acetyl-D-glucosamine 6-phosphate <-> N-Acetyl-D-glucosamine1-phosphate  (cytosol)

82. UTP:N-acetyl-alpha-D-glucosamine-1-phosphate uridylyltransferase (rxn00293_c0), EC 2.7.7.23
   UTP + N-Acetyl-D-glucosamine1-phosphate <-> PPi + UDP-N-acetylglucosamine  (cytosol)

83. N-acetylneuraminate proton symport (rxn05487_c0)
   H+ [extracellular space] + Neu5Ac [extracellular space] <-> H+ [cytosol] + Neu5Ac [cytosol]
   Genes: CP102285_1_3093
   MetaNetX MNXR95291

84. acetate reversible transport via proton symport (rxn05488_c0), EC 2.A.1.13.-
   H+ [extracellular space] + Acetate [extracellular space] <-> H+ [cytosol] + Acetate [cytosol]
   Genes: CP102285_1_1030 or CP102285_1_1048 or CP102285_1_1148 or CP102285_1_1454 or CP102285_1_1519 or CP102285_1_1978 or CP102285_1_2139 or CP102285_1_220 or CP102285_1_2961 or CP102285_1_3177 or CP102285_1_3536 or CP102285_1_596 or CP102285_1_597 or CP102285_1_620 or CP102285_1_913
   MetaNetX MNXR95429

85. Na+/Acetate symport (periplasm) (rxn08062_c0)
   Na+ [extracellular space] + Acetate [extracellular space] <-> Acetate [cytosol] + Na+ [cytosol]
   Genes: CP102285_1_1030 or CP102285_1_1048 or CP102285_1_1148 or CP102285_1_1454 or CP102285_1_1519 or CP102285_1_1978 or CP102285_1_2139 or CP102285_1_220 or CP102285_1_2961 or CP102285_1_3177 or CP102285_1_3536 or CP102285_1_596 or CP102285_1_597 or CP102285_1_620 or CP102285_1_913

86. iron (II) transport via ABC system (rxn05555_c0)
   H2O [cytosol] + ATP [cytosol] + Fe2+ [extracellular space] -> Phosphate [cytosol] + H+ [cytosol] + ADP [cytosol] + Fe2+ [cytosol]
   Genes: CP102285_1_1248 or CP102285_1_1273 or CP102285_1_1370 or CP102285_1_2030 or CP102285_1_3181

87. protoheme ferro-lyase (protoporphyrin-forming) (rxn00224_c0), EC 4.98.1.1
   Fe2+ + Protoporphyrin <-> 2 H+ + Heme  (cytosol)

88. S-Adenosyl-L-methionine:uroporphyrin-III C-methyltransferase (rxn02056_c0), EC 4.99.1.4
   Fe2+ + Sirohydrochlorin -> 2 H+ + Siroheme  (cytosol)
   KEGG R02864; MetaNetX MNXR104375

89. Proline-specific permease (rxn05564_c0)
   H+ [extracellular space] + GABA [extracellular space] <-> H+ [cytosol] + GABA [cytosol]
   Genes: CP102285_1_3136
   MetaNetX MNXR94994

90. transport of 4-aminobutyrate [extraorganism-cytosol](secondary symport) (rxn12377_c0)
   H+ [extracellular space] + GABA [periplasm] <-> H+ [cytosol] + GABA [cytosol]
   Genes: CP102285_1_3136

91. D-galactose transport in via proton symport (rxn05566_c0)
   H+ [extracellular space] + Galactose [extracellular space] <-> H+ [cytosol] + Galactose [cytosol]
   Genes: CP102285_1_3077 or CP102285_1_677 or CP102285_1_799
   MetaNetX MNXR100026

92. D-glucosamine transport via PEP:Pyr PTS (rxn05569_c0)
   Phosphoenolpyruvate [cytosol] + GLUM [extracellular space] -> Pyruvate [cytosol] + D-Glucosamine phosphate [cytosol]
   Genes: CP102285_1_840

93. glycine transport in/out via proton symport (rxn05582_c0), EC 2.A.3.1.-
   H+ [extracellular space] + Glycine [extracellular space] <-> H+ [cytosol] + Glycine [cytosol]
   Genes: CP102285_1_3064 or CP102285_1_3077
   MetaNetX MNXR100368

94. glycine transport in via sodium symport (periplasm) (rxn08661_c0)
   Na+ [extracellular space] + Glycine [extracellular space] <-> Glycine [cytosol] + Na+ [cytosol]
   Genes: CP102285_1_3064 or CP102285_1_3077

95. Succinyl-CoA:glycine C-succinyl-transferase(decarboxylating) (rxn00599_c0), EC 2.3.1.37
   H+ + Glycine + Succinyl-CoA -> CO2 + CoA + 5-Aminolevulinate  (cytosol)
   KEGG R00830; MetaNetX MNXR95695

96. 5-aminolevulinate hydro-lyase (adding 5-aminolevulinate and cyclizing; porphobilinogen-forming) (rxn00029_c0), EC 4.2.1.24
   2 5-Aminolevulinate -> 2 H2O + H+ + Porphobilinogen  (cytosol)
   KEGG R00036; MetaNetX MNXR103095

97. porphobilinogen:(4-[2-carboxyethyl]-3-[carboxymethyl]pyrrol-2-yl)methyltransferase (hydrolysing) (rxn00060_c0), EC 2.5.1.61, 4.3.1.8
   H2O + 4 Porphobilinogen -> 4 NH3 + Hydroxymethylbilane  (cytosol)
   KEGG R00084; MetaNetX MNXR100658

98. Hydroxymethylbilane hydro-lyase(cyclizing) (rxn02264_c0), EC 4.2.1.75
   Hydroxymethylbilane <-> H2O + UroporphyrinogenIII  (cytosol)
   KEGG R03165; MetaNetX MNXR105139

99. S-Adenosyl-L-methionine:uroporphyrin-III C-methyltransferase (rxn02287_c0), EC 2.1.1.107
   2 S-Adenosyl-L-methionine + UroporphyrinogenIII <-> H+ + 2 S-Adenosyl-homocysteine + Precorrin 2  (cytosol)
   KEGG R03194; MetaNetX MNXR105137

100. S-Adenosyl-L-methionine:uroporphyrin-III C-methyltransferase (rxn02774_c0), EC 1.3.1.76
   NAD + Precorrin 2 -> 2 H+ + NADH + Sirohydrochlorin  (cytosol)
   KEGG R03947; MetaNetX MNXR104373

101. Uroporphyrinogen-III carboxy-lyase (rxn02288_c0), EC 4.1.1.37
   4 H+ + UroporphyrinogenIII -> 4 CO2 + CoproporphyrinogenIII  (cytosol)
   KEGG R03197; MetaNetX MNXR105140

102. Myo-inositol transporter 1 (rxn05593_c0)
   H+ [extracellular space] + L-Inositol [extracellular space] <-> H+ [cytosol] + L-Inositol [cytosol]

103. Na+/myo-inositol symporter (periplasm) (rxn08752_c0)
   Na+ [extracellular space] + L-Inositol [extracellular space] <-> L-Inositol [cytosol] + Na+ [cytosol]

104. potassium irreversible transport via proton symporter (rxn05595_c0), EC 2.A.37.-.-
   H+ [cytosol] + K+ [extracellular space] <-> H+ [extracellular space] + K+ [cytosol]
   Genes: CP102285_1_118 or CP102285_1_2976 or CP102285_1_930
   MetaNetX MNXR100951

105. D-mannose transport in via proton symport (rxn05611_c0)
   H+ [extracellular space] + D-Mannose [extracellular space] <-> H+ [cytosol] + D-Mannose [cytosol]
   Genes: CP102285_1_2880 or CP102285_1_437

106. Na(+)-transporting ATPase (rxn05622_c0), EC 3.6.3.7, 7.2.2.1, 7.2.2.3
   H2O [cytosol] + ATP [cytosol] + Na+ [cytosol] -> Phosphate [cytosol] + H+ [cytosol] + ADP [cytosol] + Na+ [extracellular space]
   Genes: CP102285_1_1331 or CP102285_1_1332 or CP102285_1_1333 or CP102285_1_1335 or CP102285_1_1336 or CP102285_1_1876 or CP102285_1_1879 or CP102285_1_2581 or CP102285_1_3467 or CP102285_1_3510 or CP102285_1_3517 or CP102285_1_3524 or CP102285_1_3847 or CP102285_1_641 or CP102285_1_956
   MetaNetX MNXR101802

107. diphosphate transport in via ABC system (rxn05635_c0)
   H2O [cytosol] + ATP [cytosol] + PPi [extracellular space] -> PPi [cytosol] + Phosphate [cytosol] + H+ [cytosol] + ADP [cytosol]
   Genes: CP102285_1_3847

108. L-rhamnose transport via proton symport (rxn05646_c0)
   H+ [extracellular space] + L-Rhamnose [extracellular space] <-> H+ [cytosol] + L-Rhamnose [cytosol]
   MetaNetX MNXR104041

109. D-sorbitol transport in via proton symport (rxn05648_c0)
   H+ [extracellular space] + Sorbitol [extracellular space] <-> H+ [cytosol] + Sorbitol [cytosol]

110. D-xylose transport in via proton symport (rxn05671_c0)
   H+ [extracellular space] + Xylose [extracellular space] <-> H+ [cytosol] + Xylose [cytosol]
   Genes: CP102285_1_3077

111. L-fucose transport via proton symport (rxn05691_c0)
   H+ [extracellular space] + L-Fucose [extracellular space] <-> H+ [cytosol] + L-Fucose [cytosol]
   Genes: CP102285_1_2880 or CP102285_1_437

112. L-aspartate transport via ABC system (periplasm) (rxn08165_c0), EC 3.6.3.21
   H2O [cytosol] + ATP [cytosol] + L-Aspartate [extracellular space] -> Phosphate [cytosol] + H+ [cytosol] + ADP [cytosol] + L-Aspartate [cytosol]
   Genes: CP102285_1_1485 or CP102285_1_3163 or CP102285_1_448
   MetaNetX MNXR96103

113. D-lactate transport via proton symport (periplasm) (rxn08350_c0)
   H+ [extracellular space] + D-Lactate [extracellular space] <-> H+ [cytosol] + D-Lactate [cytosol]
   Genes: CP102285_1_3443 or CP102285_1_758
   MetaNetX MNXR97838

114. transport of d-lactate [extraorganism-cytosol](secondary symport) (rxn12366_c0)
   H+ [extracellular space] + D-Lactate [periplasm] <-> H+ [cytosol] + D-Lactate [cytosol]
   Genes: CP102285_1_3443 or CP102285_1_758

115. Mercury (Hg+2) ABC transporter (periplasm) (rxn08715_c0)
   H2O [cytosol] + ATP [cytosol] + Hg2+ [cytosol] -> Phosphate [cytosol] + H+ [cytosol] + ADP [cytosol] + Hg2+ [extracellular space]
   Genes: CP102285_1_1370 or CP102285_1_3006

116. K(+)-importing ATPase (rxn08762_c0), EC 3.6.3.10, 3.6.3.12, 7.2.2.d
   H2O [cytosol] + ATP [cytosol] + K+ [extracellular space] -> Phosphate [cytosol] + H+ [cytosol] + ADP [cytosol] + K+ [cytosol]
   Genes: CP102285_1_2581 or CP102285_1_441 or CP102285_1_442
   MetaNetX MNXR100657

117. maltotetraose transport via ABC system (periplasm) (rxn08877_c0), EC 3.6.3.18, 7.5.2.1
   H2O [cytosol] + ATP [cytosol] + Maltotetraose [extracellular space] -> Phosphate [cytosol] + H+ [cytosol] + ADP [cytosol] + Maltotetraose [cytosol]
   Genes: CP102285_1_990
   MetaNetX MNXR101360

118. Mg2+-importing ATPase (rxn08924_c0), EC 3.6.3.2, 7.2.2.m
   H2O [cytosol] + ATP [cytosol] + Mg [extracellular space] -> Phosphate [cytosol] + H+ [cytosol] + ADP [cytosol] + Mg [cytosol]
   Genes: CP102285_1_2581
   MetaNetX MNXR101505

119. maltose transport in via proton symport (rxn09673_c0)
   Maltose [extracellular space] + H+ [extracellular space] <-> H+ [cytosol] + Maltose [cytosol]
   Genes: CP102285_1_990
   MetaNetX MNXR101365

120. maltose glucohydrolase (rxn00022_c0), EC 3.2.1.20
   H2O + Maltose -> 2 D-Glucose  (cytosol)
   KEGG R00028; MetaNetX MNXR101350

121. D-fructose transport in via proton symport (rxn09681_c0)
   H+ [extracellular space] + D-Fructose [extracellular space] <-> H+ [cytosol] + D-Fructose [cytosol]
   Genes: CP102285_1_2893

122. L-cysteine reversible transport via proton symport (rxn09690_c0)
   H+ [extracellular space] + L-Cysteine [extracellular space] <-> H+ [cytosol] + L-Cysteine [cytosol]
   Genes: CP102285_1_1030 or CP102285_1_1048 or CP102285_1_1148 or CP102285_1_1454 or CP102285_1_1519 or CP102285_1_1978 or CP102285_1_2139 or CP102285_1_220 or CP102285_1_2961 or CP102285_1_3177 or CP102285_1_3536 or CP102285_1_596 or CP102285_1_620 or CP102285_1_913 or CP102285_1_942
   MetaNetX MNXR97027

123. Lead (Pb+2) ABC transporter (rxn10344_c0)
   H2O [cytosol] + ATP [cytosol] + Pb [cytosol] -> Phosphate [cytosol] + H+ [cytosol] + ADP [cytosol] + Pb [extracellular space]
   Genes: CP102285_1_1370 or CP102285_1_3006

124. H+/K+ gastric/non-gastric P-ATPase and ABC ATPase (rxn10558_c0)
   H2O [cytosol] + ATP [cytosol] + K+ [extracellular space] -> Phosphate [cytosol] + ADP [cytosol] + H+ [extracellular space] + K+ [cytosol]
   Genes: CP102285_1_2581 or CP102285_1_441 or CP102285_1_442
   MetaNetX MNXR100657

125. Na+/K+-exchanging ATPase (rxn10578_c0)
   H2O [cytosol] + ATP [cytosol] + Na+ [cytosol] + K+ [extracellular space] -> Phosphate [cytosol] + H+ [cytosol] + ADP [cytosol] + Na+ [extracellular space] + K+ [cytosol]
   Genes: CP102285_1_2581 or CP102285_1_441 or CP102285_1_442

126. potassium sodium antiporter (rxn10820_c0)
   Na+ [extracellular space] + K+ [cytosol] <-> Na+ [cytosol] + K+ [extracellular space]
   Genes: CP102285_1_118 or CP102285_1_2976 or CP102285_1_930
   MetaNetX MNXR101907

127. L-arabinose transport via ABC system (rxn10822_c0)
   H2O [cytosol] + ATP [cytosol] + D-Arabinose [extracellular space] -> Phosphate [cytosol] + H+ [cytosol] + ADP [cytosol] + D-Arabinose [cytosol]

128. D-Arabinose transport via proton symport (rxn12574_c0)
   H+ [extracellular space] + D-Arabinose [extracellular space] <-> H+ [cytosol] + D-Arabinose [cytosol]
   Genes: CP102285_1_1636 or CP102285_1_3077 or CP102285_1_799

129. CoA transporter (rxn10832_c0)
   CoA [extracellular space] <-> CoA [cytosol]

130. ATP phosphohydrolase (polar-amino-acid-importing) (rxn10862_c0), EC 3.6.3.21
   H2O [cytosol] + ATP [cytosol] + Glycine [extracellular space] -> Phosphate [cytosol] + H+ [cytosol] + ADP [cytosol] + Glycine [cytosol]
   Genes: CP102285_1_431 or CP102285_1_433

131. rxn11140 (rxn11140_c0)
   H2O [cytosol] + ATP [cytosol] + Maltodextrin [extracellular space] -> Phosphate [cytosol] + H+ [cytosol] + ADP [cytosol] + Maltodextrin [cytosol]
   Genes: CP102285_1_990

132. maltodextrin glucosidase (rxn90024_c0), EC 3.2.1.20
   3 H2O + Maltodextrin -> 4 D-Glucose  (cytosol)

133. glutamate ABC transporter permease protein (rxn11235_c0), EC 3.6.3.21
   H2O [cytosol] + ATP [cytosol] + L-Glutamate [extracellular space] -> Phosphate [cytosol] + H+ [cytosol] + ADP [cytosol] + L-Glutamate [cytosol]
   Genes: CP102285_1_3136
   MetaNetX MNXR100299

134. phosphate ABC transporter permease protein (rxn11268_c0)
   PPi [cytosol] + 3 H+ [cytosol] -> 3 H+ [extracellular space] + PPi [extracellular space]
   Genes: CP102285_1_3847

135. N-Acetyl-D-Galactosamine transport in via proton symport (rxn11396_c0)
   H+ [extracellular space] + N-Acetyl-D-chondrosamine [extracellular space] <-> H+ [cytosol] + N-Acetyl-D-chondrosamine [cytosol]
   Genes: CP102285_1_840

136. transport of lactate [extraorganism-cytosol](secondary symport) (rxn12365_c0)
   H+ [extracellular space] + L-Lactate [periplasm] <-> H+ [cytosol] + L-Lactate [cytosol]
   Genes: CP102285_1_3443 or CP102285_1_758

137. L-lactate reversible transport via proton symport (rxn05602_c0)
   H+ [extracellular space] + L-Lactate [extracellular space] <-> H+ [cytosol] + L-Lactate [cytosol]
   Genes: CP102285_1_3443 or CP102285_1_758
   MetaNetX MNXR101277

138. L-lactate transport out via proton antiport (rxn10818_c0)
   L-Lactate [cytosol] + H+ [extracellular space] -> H+ [cytosol] + L-Lactate [extracellular space]
   Genes: CP102285_1_3443 or CP102285_1_758

139. transport of fumarate [extraorganism-cytosol](secondary symport) (rxn12423_c0)
   H+ [extracellular space] + Fumarate [periplasm] <-> H+ [cytosol] + Fumarate [cytosol]
   Genes: CP102285_1_3163 or CP102285_1_448

140. Transport of dicarboxylates, extracellular (rxn05561_c0), EC 2.A.56.-.-
   2 H+ [extracellular space] + Fumarate [extracellular space] <-> 2 H+ [cytosol] + Fumarate [cytosol]
   Genes: CP102285_1_3163 or CP102285_1_448

141. FUMt3 (rxn10901_c0)
   Fumarate [cytosol] + H+ [extracellular space] -> H+ [cytosol] + Fumarate [extracellular space]
   Genes: CP102285_1_3163 or CP102285_1_448

142. protoporphyrinogen oxidase (anaerobic) (rxn09180_c0), EC 1.3.3.4
   3 Fumarate + ProtoporphyrinogenIX -> 3 Succinate + Protoporphyrin  (cytosol)

143. Transport of succinate, extracellular (rxn05654_c0), EC 2.A.56.-.-
   2 H+ [extracellular space] + Succinate [extracellular space] <-> 2 H+ [cytosol] + Succinate [cytosol]
   Genes: CP102285_1_1760 or CP102285_1_1790 or CP102285_1_1901 or CP102285_1_3163 or CP102285_1_3515 or CP102285_1_448

144. succinate transport out via proton antiport (periplasm) (rxn09270_c0)
   Succinate [cytosol] + H+ [extracellular space] -> H+ [cytosol] + Succinate [extracellular space]
   Genes: CP102285_1_1760 or CP102285_1_1790 or CP102285_1_1901 or CP102285_1_3163 or CP102285_1_3515 or CP102285_1_448

145. Succinate transport via ABC system (rxn10138_c0)
   H2O [cytosol] + ATP [cytosol] + Succinate [extracellular space] -> Phosphate [cytosol] + H+ [cytosol] + ADP [cytosol] + Succinate [cytosol]
   Genes: CP102285_1_2950 or CP102285_1_3181

146. transport of l-tyrosine [extraorganism-cytosol](secondary symport) (rxn12459_c0)
   H+ [extracellular space] + L-Tyrosine [periplasm] <-> H+ [cytosol] + L-Tyrosine [cytosol]
   Genes: CP102285_1_3268 or CP102285_1_3443

147. TYRt6 (rxn05301_c0), EC 2.A.3.1.-
   H+ [extracellular space] + L-Tyrosine [extracellular space] <-> H+ [cytosol] + L-Tyrosine [cytosol]
   Genes: CP102285_1_3268 or CP102285_1_3443
   MetaNetX MNXR105003

148. L-tyrosine transport in via proton antiport (vacuolar) (rxn13411_c0)
   L-Tyrosine [cytosol] + H+ [extracellular space] -> H+ [cytosol] + L-Tyrosine [extracellular space]
   Genes: CP102285_1_3268 or CP102285_1_3443

149. NADH-Ubiquinone Oxidoreductase (Na+ translocating) (rxn13753_c0)
   H+ [cytosol] + NADH [cytosol] + 2 Na+ [cytosol] + Ubiquinone-8 [cytosol] -> NAD [cytosol] + 2 Na+ [extracellular space] + Ubiquinol-8 [cytosol]
   Genes: CP102285_1_118 or CP102285_1_3064 or CP102285_1_3280 or CP102285_1_3443 or CP102285_1_372 or CP102285_1_799 or CP102285_1_929 or CP102285_1_930 or CP102285_1_932

150. 4-Aminobutyrate transport via ABC system (rxn13794_c0)
   H2O [cytosol] + ATP [cytosol] + GABA [extracellular space] -> Phosphate [cytosol] + H+ [cytosol] + ADP [cytosol] + GABA [cytosol]
   Genes: CP102285_1_990

151. D-mannitol transport via ABC system (rxn13853_c0)
   H2O [cytosol] + ATP [cytosol] + D-Mannitol [extracellular space] -> Phosphate [cytosol] + H+ [cytosol] + ADP [cytosol] + D-Mannitol [cytosol]
   Genes: CP102285_1_990

152. Deoxycholate transporter (rxn43262_c0)
   H+ [cytosol] + Deoxycholate [cytosol] <-> H+ [extracellular space] + Deoxycholate [extracellular space]
   Genes: CP102285_1_1030 or CP102285_1_1048 or CP102285_1_1454 or CP102285_1_1519 or CP102285_1_1978 or CP102285_1_2139 or CP102285_1_220 or CP102285_1_2961 or CP102285_1_3536 or CP102285_1_596 or CP102285_1_620 or CP102285_1_913 or CP102285_1_942

153. H2Ot5 (rxn05319_c0)
   H2O [extracellular space] <-> H2O [cytosol]
   MetaNetX MNXR98641

154. Ammonia transport via diffusion (rxn05466_c0)
   NH3 [extracellular space] <-> NH3 [cytosol]
   MetaNetX MNXR101950

155. CO2 transporter via diffusion (rxn05467_c0)
   CO2 [extracellular space] <-> CO2 [cytosol]
   MetaNetX MNXR96810

156. O2 transport via diffusion (rxn05468_c0)
   O2 [extracellular space] <-> O2 [cytosol]
   MetaNetX MNXR102090

157. 5-Methylthio-D-ribose transport in/out via proton symport (rxn05481_c0)
   H+ [extracellular space] + 5-Methylthio-D-ribose [extracellular space] <-> H+ [cytosol] + 5-Methylthio-D-ribose [cytosol]

158. propionate transp or t in via proton symp or t (rxn05634_c0), EC 2.A.20.-.-
   H+ [extracellular space] + Propionate [extracellular space] <-> H+ [cytosol] + Propionate [cytosol]

159. Urea transport via facilitate diffusion (rxn05667_c0)
   Urea [extracellular space] <-> Urea [cytosol]
   MetaNetX MNXR105156

160. (R)-Propane-1,2-diol transport via diffusion (extracellular to periplasm) (rxn07919_c0)
   (R)-1,2-Propanediol [cytosol] <-> (R)-1,2-Propanediol [extracellular space]
   MetaNetX MNXR94683